One subsystem of KBase model GCF_000011345.1, a genome-scale metabolic model of Thermosynechococcus vestitus BP-1: 6 reactions and 10 genes.
The model file names no subsystems; reactions are grouped by the subsystem or pathway that their identifiers have in BiGG, VMH, KEGG or MetaCyc, so a group may be only a fragment of its pathway.

1. Biotin synthase, EC 2.8.1.6
   S-Adenosyl-L-methionine + S + Dethiobiotin => L-Methionine + H+ + BIOT + 5'-Deoxyadenosine  (cytosol)
   Genes: tll0661

2. 2C-methyl-D-erythritol 2,4 cyclodiphosphate dehydratase
   NADH + H+ + 2-C-methyl-D-erythritol2-4-cyclodiphosphate => H2O + NAD + 1-Hydroxy-2-methyl-2-butenyl 4-diphosphate  (cytosol)
   Genes: tlr0996

3. S-adenosylmethione:2-demethylmenaquinone methyltransferase
   S-Adenosyl-L-methionine + 2-Demethylmenaquinone 8 => S-Adenosyl-homocysteine + H+ + Menaquinone 8  (cytosol)
   Genes: tlr1953

4. Cobalt-precorrin-2 C(20)-methyltransferase, EC 2.1.1.151
   S-Adenosyl-L-methionine + 2 H+ + Cobalt-precorrin 2 <=> S-Adenosyl-homocysteine + Cobalt-precorrin 3  (cytosol)
   Genes: tlr1449

5. thiazole phosphate synthesis
   ATP + L-Tyrosine + L-Cysteine + 1-deoxy-D-xylulose5-phosphate => H2O + CO2 + PPi + AMP + L-Alanine + 2 H+ + 4-Methyl-5--2-phosphoethyl-thiazole + 4-Hydroxy-benzylalcohol  (cytosol)
   Genes: tsl0811 and tll0065 and tll0913 and tlr0115 and tll2327 and tlr2403

6. 4-amino-2-methyl-5-phosphomethylpyrimidine synthetase
   H2O + NAD + AIR => NADH + 2 Formate + 4 H+ + 4-Amino-5-phosphomethyl-2-methylpyrimidine  (cytosol)

Subsystem: Cofactor and Prosthetic Group Biosynthesis